Lactobacillus camelliae DSM 22697 = JCM 13995 (Tjmoutinho/Lactobacillus): Lysine biosynthesis
Organism: Lacticaseibacillus camelliae DSM 22697 = JCM 13995
7 reactions and 4 genes.
The model file names no subsystems; reactions are grouped by the subsystem or pathway that their identifiers have in BiGG, VMH, KEGG or MetaCyc, so a group may be only a fragment of its pathway.

reaction | equation | compartment | EC | gene rule | PMID
N6-Acetyl-LL-2,6-diaminoheptanedioate amidohydrolase | H2O + N-acetyl-LL-2,6-diaminopimelate ⇌ Acetate + LL-2,6-Diaminopimelate | cytosol | 3.5.1.47 | 1423730_._4_._peg_._2349 | -
LL-2,6-Diaminoheptanedioate 2-epimerase | LL-2,6-Diaminopimelate ⇌ meso-2,6-Diaminopimelate | cytosol | 5.1.1.7 | 1423730_._4_._peg_._1632 | -
meso-2,6-diaminoheptanedioate carboxy-lyase (L-lysine-forming) | H+ + meso-2,6-Diaminopimelate ⇌ CO2 + L-Lysine | cytosol | 4.1.1.20 | 1423730_._4_._peg_._1633 | -
UDP-N-acetylmuramoyl-L-alanyl-D-glutamate:(L)-meso-2,6-diaminoheptanedioate gamma-ligase (ADP-forming) | ATP + meso-2,6-Diaminopimelate + UDP-N-acetylmuramoyl-L-alanyl-D-glutamate → ADP + Phosphate + H+ + UDP-N-acetylmuramoyl-L-alanyl-D-gamma-glutamyl-meso-2-6-diaminopimelate | cytosol | 6.3.2.13 | - | -
UDP-N-acetylmuramoyl-L-alanyl-D-glutamyl-meso-2,6-diaminoheptanedioate:D-alanyl-D-alanine ligase(ADP-forming) | ATP + Ala-Ala + UDP-N-acetylmuramoyl-L-alanyl-D-gamma-glutamyl-meso-2-6-diaminopimelate → ADP + Phosphate + H+ + UDP-N-acetylmuramoyl-L-alanyl-D-glutamyl-6-carboxy-L-lysyl-D-alanyl- D-alanine | cytosol | 6.3.2.10, 6.3.2.15 | - | -
rxn03012 | L-2-Amino-6-oxopimelate → H2O + H+ + tetrahydrodipicolinate | cytosol | 3.5.99.- | - | -
Acetyl-CoA:L-2,3,4,5-tetrahydrodipicolinate N2-acetyltransferase | H2O + Acetyl-CoA + tetrahydrodipicolinate ⇌ CoA + L-2-Acetamido-6-oxopimelate | cytosol | 2.3.1.89 | 1423730_._4_._peg_._2348 | -